iJO1366TRFBA (opencobra/cobratoolbox): ROS Detoxification
Organism: Escherichia coli str. K-12 substr. MG1655
4 reactions.
The model file names no subsystems; reactions are grouped by the subsystem or pathway that their identifiers have in BiGG, VMH, KEGG or MetaCyc, so a group may be only a fragment of its pathway.

1. Catalase, EC 1.11.1.21, 1.11.1.6
   2 Hydrogen peroxide -> 2 H2O + O2  (cytosol) Closed in the default model.

2. Catalase, EC 1.11.1.21, 1.11.1.6
   2 Hydrogen peroxide -> 2 H2O + O2  (cytosol) Closed in the default model.

3. Superoxide dismutase, EC 1.15.1.1
   2 H+ + 2 Superoxide anion -> Hydrogen peroxide + O2  (cytosol) Closed in the default model.

4. Superoxide dismutase, EC 1.15.1.1
   2 H+ + 2 Superoxide anion -> Hydrogen peroxide + O2  (cytosol) Closed in the default model.